892_or_mb1_mdr_rdr_dp_mb2_lib_bz_fix (JorgeAEP/JorgeEspejel_MasterThesis): Cell Envelope Biosynthesis
Organism: an organism or community that the file does not name
50 reactions and 50 genes.
The model file names no subsystems; reactions are grouped by the subsystem or pathway that their identifiers have in BiGG, VMH, KEGG or MetaCyc, so a group may be only a fragment of its pathway.

1. 3-hydroxyacyl-[acyl-carrier-protein] dehydratase (n-C14:0), EC 2.3.1.-, 2.3.1.85, 2.3.1.86, 4.2.1.59, 4.2.1.61
   (R)-3-Hydroxytetradecanoyl-[acyl-carrier protein] → H2O + Trans-Tetradec-2-enoyl-[acyl-carrier protein]  (cytosol)
   Genes: OIDAAP_02765 or OIDAAP_03703 or OIDAAP_06423

2. Enoyl-[acyl-carrier-protein] reductase (NADH) (n-C14:0), EC 2.3.1.-
   H+ + Nicotinamide adenine dinucleotide - reduced + Trans-Tetradec-2-enoyl-[acyl-carrier protein] → Myristoyl-ACP (n-C14:0ACP) + Nicotinamide adenine dinucleotide  (cytosol)
   Genes: OIDAAP_02762 or OIDAAP_04813

3. Enoyl-[acyl-carrier-protein] reductase (NADPH) (n-C14:0), EC 2.3.1.86
   H+ + Nicotinamide adenine dinucleotide phosphate - reduced + Trans-Tetradec-2-enoyl-[acyl-carrier protein] → Myristoyl-ACP (n-C14:0ACP) + Nicotinamide adenine dinucleotide phosphate  (cytosol)
   Genes: OIDAAP_02762 or OIDAAP_04813

4. 3-oxoacyl-[acyl-carrier-protein] reductase (n-C4:0), EC 1.1.1.100
   Acetoacetyl-ACP + H+ + Nicotinamide adenine dinucleotide phosphate - reduced ⇌ (3R)-3-Hydroxyacyl-[acyl-carrier protein] + Nicotinamide adenine dinucleotide phosphate  (cytosol)
   Genes: OIDAAP_00841 or OIDAAP_02616 or OIDAAP_02962 or OIDAAP_03700 or OIDAAP_05563 or OIDAAP_06386

5. 3-hydroxyacyl-[acyl-carrier-protein] dehydratase (n-C4:0), EC 4.2.1.58
   (3R)-3-Hydroxyacyl-[acyl-carrier protein] → But-2-enoyl-[acyl-carrier protein] + H2O  (cytosol)
   Genes: OIDAAP_02765 or OIDAAP_03703 or OIDAAP_06423

6. D-alanine-D-alanine ligase (reversible), EC 6.3.2.4
   2 D-Alanine + ATP ⇌ ADP + D-Alanyl-D-alanine + H+ + Phosphate  (cytosol)
   Genes: OIDAAP_01452 or OIDAAP_05284

7. UDP-N-acetylmuramoyl-L-alanyl-D-glutamyl-meso-2,6-diaminopimeloyl-D-alanyl-D-alanine synthetase, EC 6.3.2.10
   D-Alanyl-D-alanine + ATP + UDP-N-acetylmuramoyl-L-alanyl-D-gamma-glutamyl-meso-2,6-diaminopimelate → ADP + H+ + Phosphate + UDP-N-acetylmuramoyl-L-alanyl-D-glutamyl-meso-2,6-diaminopimeloyl-D-alanyl-D-alanine  (cytosol)
   Genes: OIDAAP_05277

8. Phospho-N-acetylmuramoyl-pentapeptide-transferase (meso-2,6-diaminopimelate), EC 2.7.8.13
   Undecaprenyl phosphate + UDP-N-acetylmuramoyl-L-alanyl-D-glutamyl-meso-2,6-diaminopimeloyl-D-alanyl-D-alanine → Undecaprenyl-diphospho-N-acetylmuramoyl-L-alanyl-D-glutamyl-meso-2,6-diaminopimeloyl-D-alanyl-D-alanine + UMP  (cytosol)
   Genes: OIDAAP_05278

9. UDP-N-acetylglucosamine-N-acetylmuramyl-(pentapeptide)pyrophosphoryl-undecaprenol N-acetylglucosamine transferase, EC 2.4.1.227
   UDP-N-acetyl-D-glucosamine + Undecaprenyl-diphospho-N-acetylmuramoyl-L-alanyl-D-glutamyl-meso-2,6-diaminopimeloyl-D-alanyl-D-alanine → H+ + Undecaprenyl-diphospho-N-acetylmuramoyl-(N-acetylglucosamine)-L-ala-D-glu-meso-2,6-diaminopimeloyl-D-ala-D-ala + UDP  (cytosol)
   Genes: OIDAAP_05281

10. Ethanolamine ammonia-lyase, EC 4.3.1.7
   Ethanolamine → Acetaldehyde + Ammonium  (cytosol)
   Genes: OIDAAP_00096 or (OIDAAP_00095 and OIDAAP_00096)

11. Fatty-acid-CoA ligase (decanoate transport via vectoral Co-A coupling)
   ATP [cytosol] + Coenzyme A [cytosol] + Decanoate (n-C10:0) [periplasm] + H+ [periplasm] → AMP [cytosol] + Decanoyl-CoA (n-C10:0CoA) [cytosol] + H+ [cytosol] + Diphosphate [cytosol]
   Genes: OIDAAP_00987 or OIDAAP_04700 or OIDAAP_05082

12. Fatty-acid-CoA thioesterase (decanoate), EC 3.1.2.2
   Decanoyl-CoA (n-C10:0CoA) + H2O → Coenzyme A + Decanoate (n-C10:0) + H+  (cytosol)
   Genes: OIDAAP_03666

13. Acyl-[acyl-carrier-protein] synthetase  (n-C10:0), EC 6.2.1.20
   Acyl carrier protein + ATP + Decanoate (n-C10:0) → AMP + Decanoyl-ACP (n-C10:0ACP) + Diphosphate  (cytosol)
   Genes: OIDAAP_05644 and OIDAAP_06387

14. Fatty-acyl-ACP hydrolase, EC 3.1.2.21
   Decanoyl-ACP (n-C10:0ACP) + H2O → Acyl carrier protein + Decanoate (n-C10:0) + H+  (cytosol)

15. Acyl-[acyl-carrier-protein] synthetase (n-C14:0), EC 6.2.1.20
   Acyl carrier protein + ATP + Tetradecanoate (n-C14:0) → AMP + Myristoyl-ACP (n-C14:0ACP) + Diphosphate  (cytosol)
   Genes: OIDAAP_05644 and OIDAAP_06387

16. Acyl-[acyl-carrier-protein] synthetase  (n-C16:0), EC 6.2.1.20
   Acyl carrier protein + ATP + Hexadecanoate (n-C16:0) → AMP + Palmitoyl-ACP (n-C16:0ACP) + Diphosphate  (cytosol)
   Genes: OIDAAP_05644 and OIDAAP_06387

17. Acyl-[acyl-carrier-protein] synthetase  (n-C18:1)
   Acyl carrier protein + ATP + Octadecenoate (n-C18:1) → AMP + Cis-octadec-11-enoyl-[acyl-carrier protein] (n-C18:1) + Diphosphate  (cytosol)
   Genes: OIDAAP_05644 and OIDAAP_06387

18. Fatty-acid-CoA ligase (dodecanoate transport via vectoral Co-A coupling)
   ATP [cytosol] + Coenzyme A [cytosol] + Dodecanoate (n-C12:0) [periplasm] + H+ [periplasm] → AMP [cytosol] + Dodecanoyl-CoA (n-C12:0CoA) [cytosol] + H+ [cytosol] + Diphosphate [cytosol]
   Genes: OIDAAP_00987 or OIDAAP_04700 or OIDAAP_05082

19. Fatty-acid-CoA thioesterase (dodecanoate), EC 3.1.2.2
   Dodecanoyl-CoA (n-C12:0CoA) + H2O → Coenzyme A + Dodecanoate (n-C12:0) + H+  (cytosol)
   Genes: OIDAAP_03666

20. Fatty-acid-CoA ligase (tetradecanoate transport via vectoral Co-A coupling)
   ATP [cytosol] + Coenzyme A [cytosol] + H+ [periplasm] + Tetradecanoate (n-C14:0) [periplasm] → AMP [cytosol] + H+ [cytosol] + Diphosphate [cytosol] + Tetradecanoyl-CoA (n-C14:0CoA) [cytosol]
   Genes: OIDAAP_00987 or OIDAAP_04700 or OIDAAP_05082

21. Fatty-acid-CoA thioesterase (tetradecanoate), EC 3.1.2.2
   H2O + Tetradecanoyl-CoA (n-C14:0CoA) → Coenzyme A + H+ + Tetradecanoate (n-C14:0)  (cytosol)
   Genes: OIDAAP_03666 or OIDAAP_05164

22. Fatty-acid-CoA ligase (tetradecenoate transport via vectoral Co-A coupling)
   ATP [cytosol] + Coenzyme A [cytosol] + H+ [periplasm] + Tetradecenoate (n-C14:1) [periplasm] → AMP [cytosol] + H+ [cytosol] + Diphosphate [cytosol] + Tetradecenoyl-CoA (n-C14:1CoA) [cytosol]
   Genes: OIDAAP_00987 or OIDAAP_04700 or OIDAAP_05082

23. Fatty-acid-CoA thioesterase (tetradecenoate)
   H2O + Tetradecenoyl-CoA (n-C14:1CoA) → Coenzyme A + H+ + Tetradecenoate (n-C14:1)  (cytosol)
   Genes: OIDAAP_03666

24. Fatty-acid-CoA ligase (hexadecanoate transport via vectoral Co-A coupling)
   ATP [cytosol] + Coenzyme A [cytosol] + H+ [periplasm] + Hexadecanoate (n-C16:0) [periplasm] → AMP [cytosol] + H+ [cytosol] + Palmitoyl-CoA (n-C16:0CoA) [cytosol] + Diphosphate [cytosol]
   Genes: OIDAAP_00987 or OIDAAP_04700 or OIDAAP_05082

25. Fatty-acid-CoA thioesterase (hexadecanoate), EC 3.1.2.2, 3.1.2.22
   H2O + Palmitoyl-CoA (n-C16:0CoA) → Coenzyme A + H+ + Hexadecanoate (n-C16:0)  (cytosol)
   Genes: OIDAAP_03666 or OIDAAP_05164

26. Fatty-acid-CoA ligase (hexadecenoate transport via vectoral Co-A coupling)
   ATP [cytosol] + Coenzyme A [cytosol] + H+ [periplasm] + Hexadecenoate (n-C16:1) [periplasm] → AMP [cytosol] + H+ [cytosol] + Hexadecenoyl-CoA (n-C16:1CoA) [cytosol] + Diphosphate [cytosol]
   Genes: OIDAAP_00987 or OIDAAP_04700 or OIDAAP_05082

27. Fatty-acid-CoA thioesterase (hexadecenoate)
   H2O + Hexadecenoyl-CoA (n-C16:1CoA) → Coenzyme A + H+ + Hexadecenoate (n-C16:1)  (cytosol)
   Genes: OIDAAP_03666 or OIDAAP_05164

28. Fatty-acid-CoA ligase (octadecanoate transport via vectoral Co-A coupling)
   ATP [cytosol] + Coenzyme A [cytosol] + H+ [periplasm] + Octadecanoate (n-C18:0) [periplasm] → AMP [cytosol] + H+ [cytosol] + Diphosphate [cytosol] + Stearoyl-CoA (n-C18:0CoA) [cytosol]
   Genes: OIDAAP_00987 or OIDAAP_04700 or OIDAAP_05082

29. Fatty-acid-CoA thioesterase (octadecanoate), EC 3.1.2.2
   H2O + Stearoyl-CoA (n-C18:0CoA) → Coenzyme A + H+ + Octadecanoate (n-C18:0)  (cytosol)
   Genes: OIDAAP_00172 or OIDAAP_03666

30. Fatty-acid-CoA ligase (octadecenoate transport via vectoral Co-A coupling)
   ATP [cytosol] + Coenzyme A [cytosol] + H+ [periplasm] + Octadecenoate (n-C18:1) [periplasm] → AMP [cytosol] + H+ [cytosol] + Octadecenoyl-CoA (n-C18:1CoA) [cytosol] + Diphosphate [cytosol]
   Genes: OIDAAP_00987 or OIDAAP_04700 or OIDAAP_05082

31. Fatty-acid-CoA thioesterase (octadecenoate)
   H2O + Octadecenoyl-CoA (n-C18:1CoA) → Coenzyme A + H+ + Octadecenoate (n-C18:1)  (cytosol)
   Genes: OIDAAP_03666

32. Fatty-acid-CoA ligase (hexanoate transport via vectoral Co-A coupling)
   ATP [cytosol] + Coenzyme A [cytosol] + H+ [periplasm] + Hexanoate (n-C6:0) [periplasm] → AMP [cytosol] + H+ [cytosol] + Hexanoyl-CoA (n-C6:0CoA) [cytosol] + Diphosphate [cytosol]
   Genes: OIDAAP_00987 or OIDAAP_04700 or OIDAAP_05082

33. Fatty-acid-CoA thioesterase (hexanoate)
   H2O + Hexanoyl-CoA (n-C6:0CoA) → Coenzyme A + H+ + Hexanoate (n-C6:0)  (cytosol)
   Genes: OIDAAP_03666

34. Fatty-acid-CoA ligase (octanoate transport via vectoral Co-A coupling)
   ATP [cytosol] + Coenzyme A [cytosol] + H+ [periplasm] + Octanoate (n-C8:0) [periplasm] → AMP [cytosol] + H+ [cytosol] + Octanoyl-CoA (n-C8:0CoA) [cytosol] + Diphosphate [cytosol]
   Genes: OIDAAP_00987 or OIDAAP_04700 or OIDAAP_05082

35. Fatty-acid-CoA thioesterase (octanoate)
   H2O + Octanoyl-CoA (n-C8:0CoA) → Coenzyme A + H+ + Octanoate (n-C8:0)  (cytosol)
   Genes: OIDAAP_03666

36. Glucosamine-1-phosphate N-acetyltransferase, EC 2.3.1.157, 2.3.1.4
   Acetyl-CoA + D-Glucosamine 1-phosphate → N-Acetyl-D-glucosamine 1-phosphate + Coenzyme A + H+  (cytosol)
   Genes: OIDAAP_00306 or OIDAAP_04885 or OIDAAP_06176

37. UDP-N-acetylglucosamine diphosphorylase, EC 2.7.7.23
   N-Acetyl-D-glucosamine 1-phosphate + H+ + UTP → Diphosphate + UDP-N-acetyl-D-glucosamine  (cytosol)
   Genes: OIDAAP_00306 or OIDAAP_04885 or OIDAAP_06176

38. UDP-N-acetylglucosamine 1-carboxyvinyltransferase, EC 2.5.1.7
   Phosphoenolpyruvate + UDP-N-acetyl-D-glucosamine → Phosphate + UDP-N-acetyl-3-O-(1-carboxyvinyl)-D-glucosamine  (cytosol)
   Genes: OIDAAP_02646 or OIDAAP_02701

39. UDP-N-acetylenolpyruvoylglucosamine reductase, EC 1.3.1.98
   H+ + Nicotinamide adenine dinucleotide phosphate - reduced + UDP-N-acetyl-3-O-(1-carboxyvinyl)-D-glucosamine → Nicotinamide adenine dinucleotide phosphate + UDP-N-acetylmuramate  (cytosol)
   Genes: OIDAAP_02254 or OIDAAP_05283

40. UDP-N-acetylmuramoyl-L-alanine synthetase, EC 6.3.2.8
   L-Alanine + ATP + UDP-N-acetylmuramate → ADP + H+ + Phosphate + UDP-N-acetylmuramoyl-L-alanine  (cytosol)
   Genes: OIDAAP_05282

41. UDP-N-acetylmuramoyl-L-alanyl-D-glutamate synthetase, EC 6.3.2.9
   ATP + D-Glutamate + UDP-N-acetylmuramoyl-L-alanine → ADP + H+ + Phosphate + UDP-N-acetylmuramoyl-L-alanyl-D-glutamate  (cytosol)
   Genes: OIDAAP_05279

42. UDP-N-acetylmuramoyl-L-alanyl-D-glutamyl-meso-2,6-diaminopimelate synthetase, EC 6.3.2.13
   Meso-2,6-Diaminoheptanedioate + ATP + UDP-N-acetylmuramoyl-L-alanyl-D-glutamate → ADP + H+ + Phosphate + UDP-N-acetylmuramoyl-L-alanyl-D-gamma-glutamyl-meso-2,6-diaminopimelate  (cytosol)
   Genes: OIDAAP_05276

43. UTP-glucose-1-phosphate uridylyltransferase (irreversible), EC 2.7.7.64, 2.7.7.9
   D-Glucose 1-phosphate + H+ + UTP → Diphosphate + UDPglucose  (cytosol)
   Genes: OIDAAP_04411

44. Glutamine-fructose-6-phosphate transaminase, EC 2.6.1.16
   D-Fructose 6-phosphate + L-Glutamine → D-Glucosamine 6-phosphate + L-Glutamate  (cytosol)
   Genes: OIDAAP_06177

45. Phosphoglucosamine mutase, EC 5.4.2.10
   D-Glucosamine 1-phosphate ⇌ D-Glucosamine 6-phosphate  (cytosol)
   Genes: OIDAAP_03372 or OIDAAP_04773

46. Glutamate racemase, EC 5.1.1.3
   D-Glutamate ⇌ L-Glutamate  (cytosol)
   Genes: OIDAAP_02215 or OIDAAP_05479

47. Myo-inositol 1-phosphatase, EC 3.1.3.25
   H2O + 1D-myo-Inositol 1-phosphate → Myo-Inositol + Phosphate  (cytosol)
   Genes: OIDAAP_02453 or OIDAAP_03891 or OIDAAP_04421 or OIDAAP_04735

48. Undecaprenyl-diphosphatase
   H2O + Undecaprenyl diphosphate → H+ + Phosphate + Undecaprenyl phosphate  (cytosol)
   Genes: OIDAAP_03049

49. GDP-mannose phyrophosphatase, EC 3.6.1.-, 3.6.1.21
   GDP-D-mannose + H2O → GMP + 2 H+ + D-Mannose 1-phosphate  (cytosol)

50. Mannose-1-phosphate guanylyltransferase (GDP), EC 2.7.7.22
   GDP + H+ + D-Mannose 1-phosphate → GDP-D-mannose + Phosphate  (cytosol)
   Genes: OIDAAP_03313 or OIDAAP_03573 or OIDAAP_05233